A KEGG organism pathway
Organism: Comamonas thiooxydans (Prokaryotes > Bacteria > Betaproteobacteria > Comamonas) (part 3 of 3)
Genes are placed on KEGG's reference pathway by orthology. The organism may not use every step.

Further reactions:
* Androstenedione <=> Androsta-1,4-diene-3,17-dione. Androstenedione + Acceptor <=> Androsta-1,4-diene-3,17-dione + Reduced acceptor (R09884, EC 1.3.99.4). Catalysed by 3-oxosteroid 1-dehydrogenase: CtCNB1_1357.
* Androsta-1,4-diene-3,17-dione <=> 9alpha-Hydroxyandrosta-1,4-diene-3,17-dione. Androsta-1,4-diene-3,17-dione + 2 Reduced ferredoxin + 2 H+ + Oxygen <=> 9alpha-Hydroxyandrosta-1,4-diene-3,17-dione + 2 Oxidized ferredoxin + H2O (R09860, EC 1.14.15.30). Catalysed by 3-ketosteroid 9alpha-monooxygenase subunit A: CtCNB1_1306; 3-ketosteroid 9alpha-monooxygenase subunit B: CtCNB1_1359.
* 3-Hydroxy-9,10-secoandrosta-1,3,5(10)-triene-9,17-dione <=> 3,4-Dihydroxy-9,10-secoandrosta-1,3,5(10)-triene-9,17-dione. 3-Hydroxy-9,10-secoandrosta-1,3,5(10)-triene-9,17-dione + Reduced FMN + Oxygen <=> 3,4-Dihydroxy-9,10-secoandrosta-1,3,5(10)-triene-9,17-dione + FMN + H2O (R09819, EC 1.14.14.12). Catalysed by 3-hydroxy-9,10-secoandrosta-1,3,5(10)-triene-9,17-dione monooxygenase: CtCNB1_1356.
* 3,4-Dihydroxy-9,10-secoandrosta-1,3,5(10)-triene-9,17-dione <=> 3-Hydroxy-5,9,17-trioxo-4,5:9,10-disecoandrosta-1(10),2-dien-4-oate. 3,4-Dihydroxy-9,10-secoandrosta-1,3,5(10)-triene-9,17-dione + Oxygen <=> 3-Hydroxy-5,9,17-trioxo-4,5:9,10-disecoandrosta-1(10),2-dien-4-oate (R04597, EC 1.13.11.25). Catalysed by 3,4-dihydroxy-9,10-secoandrosta-1,3,5(10)-triene-9,17-dione 4,5-dioxygenase: CtCNB1_1275.
* Links 3-Hydroxy-5,9,17-trioxo-4,5:9,10-disecoandrosta-1(10),2-dien-4-oate and 3-[(3aS,4S,7aS)-7a-Methyl-1,5-dioxo-octahydro-1H-inden-4-yl]propanoate. 3-Hydroxy-5,9,17-trioxo-4,5:9,10-disecoandrosta-1(10),2-dien-4-oate + H2O <=> 3-[(3aS,4S,7aS)-7a-Methyl-1,5-dioxo-octahydro-1H-inden-4-yl]propanoate + (2Z,4Z)-2-Hydroxyhexa-2,4-dienoate (R09883, EC 3.7.1.17). Catalysed by 4,5:9,10-diseco-3-hydroxy-5,9,17-trioxoandrosta-1(10),2-diene-4-oate hydrolase: CtCNB1_1354.
* 3-[(3aS,4S,7aS)-7a-Methyl-1,5-dioxo-octahydro-1H-inden-4-yl]propanoate <=> 3-[(3aS,4S,7aS)-7a-Methyl-1,5-dioxo-octahydro-1H-inden-4-yl]propanoyl-CoA. ATP + 3-[(3aS,4S,7aS)-7a-Methyl-1,5-dioxo-octahydro-1H-inden-4-yl]propanoate + CoA <=> AMP + Diphosphate + 3-[(3aS,4S,7aS)-7a-Methyl-1,5-dioxo-octahydro-1H-inden-4-yl]propanoyl-CoA (R10769, EC 6.2.1.41). Catalysed by HIP---CoA ligase: CtCNB1_1360.
* 3-[(3aS,4S,7aS)-7a-Methyl-1,5-dioxo-octahydro-1H-inden-4-yl]propanoyl-CoA <=> 3-[(3aS,4S,5R,7aS)-5-Hydroxy-7a-methyl-1-oxooctahydro-1H-inden-4-yl]propanoyl-CoA (R13475, EC 1.1.-.-). Catalysed by hydroxylacyl dehydrogenase: CtCNB1_1289.
* Testosterone <=> Androstenedione. Testosterone + NADP+ <=> Androstenedione + NADPH + H+ (R01838, EC 1.1.1.51). Catalysed by 3(or 17)beta-hydroxysteroid dehydrogenase: CtCNB1_1764.
* 2,4-Diketo-3-deoxy-L-fuconate <=> (S)-Lactate. 2,4-Diketo-3-deoxy-L-fuconate + H2O <=> (S)-Lactate + Pyruvate (R10691, EC 3.7.1.26). Catalysed by 2,4-didehydro-3-deoxy-L-rhamnonate hydrolase: CtCNB1_2932.
* N-Succinyl-LL-2,6-diaminoheptanedioate <=> LL-2,6-Diaminoheptanedioate. N-Succinyl-LL-2,6-diaminoheptanedioate + H2O <=> Succinate + LL-2,6-Diaminoheptanedioate (R02734, EC 3.5.1.18). Catalysed by succinyl-diaminopimelate desuccinylase: CtCNB1_2346.
* LL-2,6-Diaminoheptanedioate <=> meso-2,6-Diaminoheptanedioate (R02735, EC 5.1.1.7). Catalysed by diaminopimelate epimerase: CtCNB1_4132.
* meso-2,6-Diaminoheptanedioate <=> L-Lysine. meso-2,6-Diaminoheptanedioate <=> L-Lysine + CO2 (R00451, EC 4.1.1.20). Catalysed by diaminopimelate decarboxylase: CtCNB1_3883.
* Vanillate <=> 3,4-Dihydroxybenzoate. Vanillate + Oxygen + NADH + H+ <=> 3,4-Dihydroxybenzoate + NAD+ + H2O + Formaldehyde (R05274, EC 1.14.13.82). Catalysed by vanillate monooxygenase: CtCNB1_4192; vanillate monooxygenase ferredoxin subunit: CtCNB1_1836, CtCNB1_4188.
* Geranoyl-CoA <=> 3-(4-Methylpent-3-en-1-yl)pent-2-enedioyl-CoA. ATP + Geranoyl-CoA + HCO3- <=> ADP + Orthophosphate + 3-(4-Methylpent-3-en-1-yl)pent-2-enedioyl-CoA (R03494, EC 6.4.1.5). Catalysed by geranyl-CoA carboxylase alpha subunit: CtCNB1_1721; geranyl-CoA carboxylase beta subunit: CtCNB1_1718.
* 3-(4-Methylpent-3-en-1-yl)pent-2-enedioyl-CoA <=> 3-Hydroxy-3-(4-methylpent-3-en-1-yl)glutaryl-CoA. 3-Hydroxy-3-(4-methylpent-3-en-1-yl)glutaryl-CoA <=> 3-(4-Methylpent-3-en-1-yl)pent-2-enedioyl-CoA + H2O (R03493, EC 4.2.1.57). Catalysed by isohexenylglutaconyl-CoA hydratase: CtCNB1_1720.
* 3-Hydroxy-3-(4-methylpent-3-en-1-yl)glutaryl-CoA <=> 7-Methyl-3-oxo-6-octenoyl-CoA. 3-Hydroxy-3-(4-methylpent-3-en-1-yl)glutaryl-CoA <=> 7-Methyl-3-oxo-6-octenoyl-CoA + Acetate (R08090, EC 4.1.3.4). Catalysed by hydroxymethylglutaryl-CoA lyase: CtCNB1_0509, CtCNB1_1672, CtCNB1_1781, CtCNB1_3122.
* 7-Methyl-3-oxo-6-octenoyl-CoA <=> 5-Methylhex-4-enoyl-CoA + Acetyl-CoA. 7-Methyl-3-oxo-6-octenoyl-CoA + CoA <=> 5-Methylhex-4-enoyl-CoA + Acetyl-CoA (R08091, EC 2.3.1.16). Catalysed by acetyl-CoA acyltransferase: CtCNB1_1283, CtCNB1_1291, CtCNB1_2953, CtCNB1_3762, CtCNB1_2926, CtCNB1_4203.
* (2E)-5-Methylhexa-2,4-dienoyl-CoA <=> 3-Hydroxy-5-methylhex-4-enoyl-CoA. (2E)-5-Methylhexa-2,4-dienoyl-CoA + H2O <=> 3-Hydroxy-5-methylhex-4-enoyl-CoA (R08093, EC 4.2.1.17). Catalysed by enoyl-CoA hydratase: CtCNB1_1329, CtCNB1_4056; 3-hydroxyacyl-CoA dehydrogenase / enoyl-CoA hydratase / 3-hydroxybutyryl-CoA epimerase: CtCNB1_1297.
* 3-Hydroxy-5-methylhex-4-enoyl-CoA <=> 5-Methyl-3-oxo-4-hexenoyl-CoA. 3-Hydroxy-5-methylhex-4-enoyl-CoA + NAD+ <=> 5-Methyl-3-oxo-4-hexenoyl-CoA + NADH + H+ (R08094, EC 1.1.1.35). Catalysed by 3-hydroxyacyl-CoA dehydrogenase / enoyl-CoA hydratase / 3-hydroxybutyryl-CoA epimerase: CtCNB1_1297.
* 5-Methyl-3-oxo-4-hexenoyl-CoA <=> 3-Methylcrotonyl-CoA. 5-Methyl-3-oxo-4-hexenoyl-CoA + CoA <=> 3-Methylcrotonyl-CoA + Acetyl-CoA (R08095, EC 2.3.1.16). Catalysed by acetyl-CoA acyltransferase: CtCNB1_1283, CtCNB1_1291, CtCNB1_2953, CtCNB1_3762, CtCNB1_2926, CtCNB1_4203.
* 4-Hydroxyphenylglyoxylate <=> 4-Hydroxybenzaldehyde. 4-Hydroxyphenylglyoxylate <=> 4-Hydroxybenzaldehyde + CO2 (R02672, EC 4.1.1.7). Catalysed by benzoylformate decarboxylase: CtCNB1_4060.
* Chloranil <=> Tetrachlorohydroquinone. Tetrachlorohydroquinone + NAD+ <=> Chloranil + NADH + H+ (R11585, EC 1.1.1.404). Catalysed by tetrachlorobenzoquinone reductase: CtCNB1_4601.
* O-Phospho-L-serine <=> 3-Phosphonooxypyruvate. O-Phospho-L-serine + 2-Oxoglutarate <=> 3-Phosphonooxypyruvate + L-Glutamate (R04173, EC 2.6.1.52). Catalysed by phosphoserine aminotransferase: CtCNB1_1430.
* 2,3,4,5-Tetrahydrodipicolinate <=> (2S,4S)-4-Hydroxy-2,3,4,5-tetrahydrodipicolinate. 2,3,4,5-Tetrahydrodipicolinate + NAD+ + H2O <=> (2S,4S)-4-Hydroxy-2,3,4,5-tetrahydrodipicolinate + NADH + H+ (R04198, EC 1.17.1.8). Catalysed by 4-hydroxy-tetrahydrodipicolinate reductase: CtCNB1_4643.
* 2,3,4,5-Tetrahydrodipicolinate <=> (2S,4S)-4-Hydroxy-2,3,4,5-tetrahydrodipicolinate. 2,3,4,5-Tetrahydrodipicolinate + NADP+ + H2O <=> (2S,4S)-4-Hydroxy-2,3,4,5-tetrahydrodipicolinate + NADPH + H+ (R04199, EC 1.17.1.8). Catalysed by 4-hydroxy-tetrahydrodipicolinate reductase: CtCNB1_4643.
* Protoanemonin <=> cis-Acetylacrylate. Protoanemonin + H2O <=> cis-Acetylacrylate (R05510, EC 3.1.1.45). Catalysed by carboxymethylenebutenolidase: CtCNB1_0924.
* 2-Hydroxy-2-hydropyrone-4,6-dicarboxylate <=> 2-Pyrone-4,6-dicarboxylate. 2-Hydroxy-2-hydropyrone-4,6-dicarboxylate + NAD+ <=> 2-Pyrone-4,6-dicarboxylate + NADH + H+ (R04278, EC 1.1.1.312). Catalysed by 2-hydroxy-4-carboxymuconate semialdehyde hemiacetal dehydrogenase: CtCNB1_2740.
* 2-Pyrone-4,6-dicarboxylate <=> (1E)-4-Oxobut-1-ene-1,2,4-tricarboxylate. 2-Pyrone-4,6-dicarboxylate + H2O <=> (1E)-4-Oxobut-1-ene-1,2,4-tricarboxylate (R04277, EC 3.1.1.57). Catalysed by 2-pyrone-4,6-dicarboxylate lactonase: CtCNB1_2743.
* 2-Hydroxy-2-hydropyrone-4,6-dicarboxylate <=> 2-Pyrone-4,6-dicarboxylate. 2-Hydroxy-2-hydropyrone-4,6-dicarboxylate + NADP+ <=> 2-Pyrone-4,6-dicarboxylate + NADPH + H+ (R04279, EC 1.1.1.312). Catalysed by 2-hydroxy-4-carboxymuconate semialdehyde hemiacetal dehydrogenase: CtCNB1_2740.
* 2,3,4,5-Tetrahydrodipicolinate <=> N-Succinyl-2-L-amino-6-oxoheptanedioate. Succinyl-CoA + 2,3,4,5-Tetrahydrodipicolinate + H2O <=> CoA + N-Succinyl-2-L-amino-6-oxoheptanedioate (R04365, EC 2.3.1.117). Catalysed by 2,3,4,5-tetrahydropyridine-2,6-dicarboxylate N-succinyltransferase: CtCNB1_2344.
* N-Succinyl-LL-2,6-diaminoheptanedioate <=> N-Succinyl-2-L-amino-6-oxoheptanedioate. N-Succinyl-LL-2,6-diaminoheptanedioate + 2-Oxoglutarate <=> N-Succinyl-2-L-amino-6-oxoheptanedioate + L-Glutamate (R04475, EC 2.6.1.17). Catalysed by acetylornithine/N-succinyldiaminopimelate aminotransferase: CtCNB1_0191, CtCNB1_3639; N-succinyldiaminopimelate aminotransferase: CtCNB1_2343.
* 4-Carboxy-4-hydroxy-2-oxoadipate <=> (1E,3E)-4-Hydroxybuta-1,3-diene-1,2,4-tricarboxylate. 4-Carboxy-4-hydroxy-2-oxoadipate <=> (1E)-4-Oxobut-1-ene-1,2,4-tricarboxylate + H2O (R04478, EC 4.2.1.83). Catalysed by 4-oxalmesaconate hydratase: CtCNB1_2745.
* cis-4-Carboxymethylenebut-2-en-4-olide <=> 2-Maleylacetate. cis-4-Carboxymethylenebut-2-en-4-olide + H2O <=> 2-Maleylacetate (R03893, EC 3.1.1.45). Catalysed by carboxymethylenebutenolidase: CtCNB1_0924.
* 3-Sulfocatechol <=> 2-Hydroxymuconate. 3-Sulfocatechol + Oxygen + H2O <=> 2-Hydroxymuconate + Sulfite (R07795, EC 1.13.11.2). Catalysed by catechol 2,3-dioxygenase: CtCNB1_3155.
* 1,2-Dichloroethane <=> 2-Chloroethanol. 1,2-Dichloroethane + H2O <=> 2-Chloroethanol + Hydrochloric acid (R05284, EC 3.8.1.5). Catalysed by haloalkane dehalogenase: CtCNB1_1740.
* Chloroacetaldehyde <=> Chloroacetic acid. Chloroacetaldehyde + NAD+ + H2O <=> Chloroacetic acid + NADH + H+ (R05286, EC 1.2.1.3). Catalysed by aldehyde dehydrogenase (NAD+): CtCNB1_0198.
* trans-1,3-Dichloropropene <=> trans-3-Chloro-2-propene-1-ol. trans-1,3-Dichloropropene + H2O <=> trans-3-Chloro-2-propene-1-ol + Hydrochloric acid (R05367, EC 3.8.1.5). Catalysed by haloalkane dehalogenase: CtCNB1_1740.
* trans-3-Chloro-2-propene-1-ol <=> trans-3-Chloroallyl aldehyde. trans-3-Chloro-2-propene-1-ol + NAD+ <=> trans-3-Chloroallyl aldehyde + NADH + H+ (R05233, EC 1.1.1.1). Catalysed by S-(hydroxymethyl)glutathione dehydrogenase / alcohol dehydrogenase: CtCNB1_3405; alcohol dehydrogenase, propanol-preferring: CtCNB1_4266.
* trans-3-Chloroallyl aldehyde <=> trans-3-Chloroacrylic acid. trans-3-Chloroallyl aldehyde + H2O <=> trans-3-Chloroacrylic acid + 2 H+ (R05237, EC 1.2.1.3). Catalysed by aldehyde dehydrogenase (NAD+): CtCNB1_0198.
* cis-1,3-Dichloropropene <=> cis-3-Chloro-2-propene-1-ol. cis-1,3-Dichloropropene + H2O <=> cis-3-Chloro-2-propene-1-ol + Hydrochloric acid (R05368, EC 3.8.1.5). Catalysed by haloalkane dehalogenase: CtCNB1_1740.
* cis-3-Chloro-2-propene-1-ol <=> cis-3-Chloroallyl aldehyde. cis-3-Chloro-2-propene-1-ol + NAD+ <=> cis-3-Chloroallyl aldehyde + NADH + H+ (R05234, EC 1.1.1.1). Catalysed by S-(hydroxymethyl)glutathione dehydrogenase / alcohol dehydrogenase: CtCNB1_3405; alcohol dehydrogenase, propanol-preferring: CtCNB1_4266.
* cis-3-Chloroallyl aldehyde <=> cis-3-Chloroacrylic acid. cis-3-Chloroallyl aldehyde + H2O <=> cis-3-Chloroacrylic acid + 2 H+ (R05238, EC 1.2.1.3). Catalysed by aldehyde dehydrogenase (NAD+): CtCNB1_0198.
* 4-Hydroxyphthalate <=> 3-Hydroxybenzoate. 4-Hydroxyphthalate <=> 3-Hydroxybenzoate + CO2 (R05375, EC 4.1.1.55). Catalysed by 4,5-dihydroxyphthalate decarboxylase: CtCNB1_1485.
* 1,3,4,6-Tetrachloro-1,4-cyclohexadiene <=> 2,4,5-Trichloro-2,5-cyclohexadiene-1-ol. 1,3,4,6-Tetrachloro-1,4-cyclohexadiene + H2O <=> 2,4,5-Trichloro-2,5-cyclohexadiene-1-ol + Hydrochloric acid (R05369, EC 3.8.1.5). Catalysed by haloalkane dehalogenase: CtCNB1_1740.
* 2,4,5-Trichloro-2,5-cyclohexadiene-1-ol <=> 2,5-Dichloro-2,5-cyclohexadiene-1,4-diol. 2,4,5-Trichloro-2,5-cyclohexadiene-1-ol + H2O <=> 2,5-Dichloro-2,5-cyclohexadiene-1,4-diol + Hydrochloric acid (R05370, EC 3.8.1.5). Catalysed by haloalkane dehalogenase: CtCNB1_1740.
* 3-Vinylcatechol <=> 2-Hydroxy-6-oxoocta-2,4,7-trienoate. 3-Vinylcatechol + Oxygen <=> 2-Hydroxy-6-oxoocta-2,4,7-trienoate (R05404, EC 1.13.11.2). Catalysed by catechol 2,3-dioxygenase: CtCNB1_3155.
* 2-Hydroxy-6-oxoocta-2,4,7-trienoate <=> 2-Hydroxy-2,4-pentadienoate + Acrylic acid. 2-Hydroxy-6-oxoocta-2,4,7-trienoate + H2O <=> 2-Hydroxy-2,4-pentadienoate + Acrylic acid (R05362, EC 3.7.1.9). Catalysed by 2-hydroxymuconate-semialdehyde hydrolase: CtCNB1_3150.
* Benzoylacetyl-CoA <=> Benzoyl-CoA. Benzoylacetyl-CoA + CoA <=> Benzoyl-CoA + Acetyl-CoA (R05506, EC 2.3.1.16). Catalysed by acetyl-CoA acyltransferase: CtCNB1_1283, CtCNB1_1291, CtCNB1_2953, CtCNB1_3762, CtCNB1_2926, CtCNB1_4203.
* 3-(3-Hydroxyphenyl)propanoic acid <=> 3-(2,3-Dihydroxyphenyl)propanoate. 3-(3-Hydroxyphenyl)propanoic acid + Oxygen + NADH + H+ <=> 3-(2,3-Dihydroxyphenyl)propanoate + H2O + NAD+ (R06786, EC 1.14.13.127). Catalysed by 3-(3-hydroxy-phenyl)propionate hydroxylase: CtCNB1_2361, CtCNB1_4501.
* Phenylpropanoate <=> cis-3-(Carboxy-ethyl)-3,5-cyclo-hexadiene-1,2-diol. Phenylpropanoate + Oxygen + NADH + H+ <=> cis-3-(Carboxy-ethyl)-3,5-cyclo-hexadiene-1,2-diol + NAD+ (R06782, EC 1.14.12.19). Catalysed by 3-phenylpropionate/trans-cinnamate dioxygenase ferredoxin component: CtCNB1_2889.
* 4-Chlorocatechol <=> 5-Chloro-2-hydroxymuconic semialdehyde. 4-Chlorocatechol + Oxygen <=> 5-Chloro-2-hydroxymuconic semialdehyde (R05406, EC 1.13.11.2). Catalysed by catechol 2,3-dioxygenase: CtCNB1_3155.
* cis-2-Chloro-4-carboxymethylenebut-2-en-1,4-olide <=> 2-Chloromaleylacetate. cis-2-Chloro-4-carboxymethylenebut-2-en-1,4-olide + H2O <=> 2-Chloromaleylacetate (R05511, EC 3.1.1.45). Catalysed by carboxymethylenebutenolidase: CtCNB1_0924.
* trans-4-Carboxymethylenebut-2-en-4-olide <=> 2-Maleylacetate. trans-4-Carboxymethylenebut-2-en-4-olide + H2O <=> 2-Maleylacetate (R06838, EC 3.1.1.45). Catalysed by carboxymethylenebutenolidase: CtCNB1_0924.
* Ferulate <=> Feruloyl-CoA. Ferulate + CoA + ATP <=> Feruloyl-CoA + Products of ATP breakdown (R05744, EC 6.2.1.34). Catalysed by trans-feruloyl-CoA synthase: CtCNB1_0213, CtCNB1_4138.
* 2,5-Dichloro-carboxymethylenebut-2-en-4-olide <=> 2,5-Dichloro-4-oxohex-2-enedioate. 2,5-Dichloro-carboxymethylenebut-2-en-4-olide + H2O <=> 2,5-Dichloro-4-oxohex-2-enedioate (R06835, EC 3.1.1.45). Catalysed by carboxymethylenebutenolidase: CtCNB1_0924.
* 1-Hydroxymethylnaphthalene <=> 1-Naphthaldehyde. 1-Hydroxymethylnaphthalene + NAD+ <=> 1-Naphthaldehyde + NADH + H+ (R06917, EC 1.1.1.1). Catalysed by S-(hydroxymethyl)glutathione dehydrogenase / alcohol dehydrogenase: CtCNB1_3405; alcohol dehydrogenase, propanol-preferring: CtCNB1_4266.
* (2-Naphthyl)methanol <=> 2-Naphthaldehyde. (2-Naphthyl)methanol + NAD+ <=> 2-Naphthaldehyde + NADH + H+ (R06927, EC 1.1.1.1). Catalysed by S-(hydroxymethyl)glutathione dehydrogenase / alcohol dehydrogenase: CtCNB1_3405; alcohol dehydrogenase, propanol-preferring: CtCNB1_4266.
* 2-Phenylacetamide <=> Phenylacetic acid. 2-Phenylacetamide + H2O <=> Phenylacetic acid + Ammonia (R02540, EC 3.5.1.4). Catalysed by amidase: CtCNB1_1284, CtCNB1_1285.
* alpha-Oxo-benzeneacetic acid <=> Benzaldehyde. alpha-Oxo-benzeneacetic acid <=> Benzaldehyde + CO2 (R01764, EC 4.1.1.7). Catalysed by benzoylformate decarboxylase: CtCNB1_4060.
* beta-1,2,3,4,5,6-Hexachlorocyclohexane <=> beta-2,3,4,5,6-Pentachlorocyclohexanol. beta-1,2,3,4,5,6-Hexachlorocyclohexane + H2O <=> beta-2,3,4,5,6-Pentachlorocyclohexanol + Hydrochloric acid (R07669, EC 3.8.1.5). Catalysed by haloalkane dehalogenase: CtCNB1_1740.
* beta-2,3,4,5,6-Pentachlorocyclohexanol <=> beta-2,3,5,6-Tetrachloro-1,4-cyclohexanediol. beta-2,3,4,5,6-Pentachlorocyclohexanol + H2O <=> beta-2,3,5,6-Tetrachloro-1,4-cyclohexanediol + Hydrochloric acid (R07670, EC 3.8.1.5). Catalysed by haloalkane dehalogenase: CtCNB1_1740.
* Benzamide <=> Benzoate. Benzamide + H2O <=> Benzoate + Ammonia (R05590, EC 3.5.1.4). Catalysed by amidase: CtCNB1_1284, CtCNB1_1285.
* Trinitrotoluene <=> 4-Hydroxylamino-2,6-dinitrotoluene. Trinitrotoluene + 2 NADPH + 2 H+ <=> 4-Hydroxylamino-2,6-dinitrotoluene + 2 NADP+ + H2O (R08014, EC 1.-.-.-). Catalysed by N-ethylmaleimide reductase: CtCNB1_0034, CtCNB1_1274, CtCNB1_3105.
* Trinitrotoluene <=> 4-Hydroxylamino-2,6-dinitrotoluene. Trinitrotoluene + 2 NADH + 2 H+ <=> 4-Hydroxylamino-2,6-dinitrotoluene + 2 NAD+ + H2O (R08017, EC 1.-.-.-). Catalysed by N-ethylmaleimide reductase: CtCNB1_0034, CtCNB1_1274, CtCNB1_3105.
* Trinitrotoluene <=> 2-Hydroxylamino-4,6-dinitrotoluene. Trinitrotoluene + 2 NADH + 2 H+ <=> 2-Hydroxylamino-4,6-dinitrotoluene + 2 NAD+ + H2O (R08042, EC 1.-.-.-). Catalysed by N-ethylmaleimide reductase: CtCNB1_0034, CtCNB1_1274, CtCNB1_3105.
* Links (R)-(+)-Citronellal and Citronellate. (R)-(+)-Citronellal + NAD+ + H2O <=> Citronellate + NADH + H+ (R08087, EC 1.2.1.-). Catalysed by citronellol/citronellal dehydrogenase: CtCNB1_1717.
* Citronellyl-CoA <=> Geranoyl-CoA. Citronellyl-CoA + Acceptor <=> Geranoyl-CoA + Reduced acceptor (R08089, EC 1.3.99.-). Catalysed by citronellyl-CoA dehydrogenase: CtCNB1_1719.
* Links (S)-(-)-Citronellal and Citronellate. (S)-(-)-Citronellal + NAD+ + H2O <=> Citronellate + NADH + H+ (R08096, EC 1.2.1.-). Catalysed by citronellol/citronellal dehydrogenase: CtCNB1_1717.
* 5-Fluoromuconolactone <=> 2-Maleylacetate. 5-Fluoromuconolactone + H2O <=> 2-Maleylacetate + Hydrofluoric acid (R08120, EC 3.1.1.45). Catalysed by carboxymethylenebutenolidase: CtCNB1_0924.
* 4-Fluoromuconolactone <=> 2-Maleylacetate. 4-Fluoromuconolactone + H2O <=> 2-Maleylacetate + Hydrofluoric acid (R08121, EC 3.1.1.45). Catalysed by carboxymethylenebutenolidase: CtCNB1_0924.
* L-Fucose <=> L-Fucono-1,5-lactone. L-Fucose + NAD+ <=> L-Fucono-1,5-lactone + NADH + H+ (R08926, EC 1.1.1.122). Catalysed by D-threo-aldose 1-dehydrogenase: CtCNB1_3081, CtCNB1_3104.
* 2,3,5-Trichlorodienelactone <=> 2,3,5-Trichloromaleylacetate. 2,3,5-Trichlorodienelactone + H2O <=> 2,3,5-Trichloromaleylacetate (R09136, EC 3.1.1.45). Catalysed by carboxymethylenebutenolidase: CtCNB1_0924.
* 3-Chloro-2-methyldienelactone <=> 3-Chloro-2-methylmaleylacetate. 3-Chloro-2-methyldienelactone + H2O <=> 3-Chloro-2-methylmaleylacetate (R09220, EC 3.1.1.45). Catalysed by carboxymethylenebutenolidase: CtCNB1_0924.
* 2-Chloro-5-methyl-cis-dienelactone <=> 2-Chloro-5-methylmaleylacetate. 2-Chloro-5-methyl-cis-dienelactone + H2O <=> 2-Chloro-5-methylmaleylacetate (R09222, EC 3.1.1.45). Catalysed by carboxymethylenebutenolidase: CtCNB1_0924.
* 3-O-Methylgallate <=> 2-Pyrone-4,6-dicarboxylate. 3-O-Methylgallate + Oxygen <=> 2-Pyrone-4,6-dicarboxylate + Methanol (R04280, EC 1.13.11.8). Catalysed by protocatechuate 4,5-dioxygenase, alpha chain: CtCNB1_2415, CtCNB1_2742; protocatechuate 4,5-dioxygenase, beta chain: CtCNB1_2414, CtCNB1_2741.
* Gallate <=> (1E)-4-Oxobut-1-ene-1,2,4-tricarboxylate. Gallate + Oxygen <=> (1E)-4-Oxobut-1-ene-1,2,4-tricarboxylate (R09565, EC 1.13.11.8). Catalysed by protocatechuate 4,5-dioxygenase, alpha chain: CtCNB1_2415, CtCNB1_2742; protocatechuate 4,5-dioxygenase, beta chain: CtCNB1_2414, CtCNB1_2741.
* 3-O-Methylgallate <=> 4-Carboxy-2-hydroxy-6-methoxy-6-oxohexa-2,4-dienoate. 3-O-Methylgallate + Oxygen <=> 4-Carboxy-2-hydroxy-6-methoxy-6-oxohexa-2,4-dienoate (R09272, EC 1.13.11.8). Catalysed by protocatechuate 4,5-dioxygenase, alpha chain: CtCNB1_2415, CtCNB1_2742; protocatechuate 4,5-dioxygenase, beta chain: CtCNB1_2414, CtCNB1_2741.
* 3,4-Didehydroadipyl-CoA semialdehyde <=> 3,4-Didehydroadipyl-CoA. 3,4-Didehydroadipyl-CoA semialdehyde + NADP+ + H2O <=> 3,4-Didehydroadipyl-CoA + NADPH + H+ (R09554, EC 1.2.1.77). Catalysed by 3,4-dehydroadipyl-CoA semialdehyde dehydrogenase: CtCNB1_0098.
* (R)-Lactate <=> Methylglyoxal. (R)-Lactate <=> Methylglyoxal + H2O (R09796, EC 4.2.1.130). Catalysed by D-lactate dehydratase / protein deglycase: CtCNB1_2595.
* Epiandrosterone <=> 5alpha-Androstane-3,17-dione. Epiandrosterone + NAD+ <=> 5alpha-Androstane-3,17-dione + NADH + H+ (R09956, EC 1.1.1.51). Catalysed by 3(or 17)beta-hydroxysteroid dehydrogenase: CtCNB1_1764.
* 5alpha-Androstane-3,17-dione <=> Androstenedione. 5alpha-Androstane-3,17-dione + Acceptor <=> Androstenedione + Reduced acceptor (R01834, EC 1.3.99.5). Catalysed by 3-oxo-5alpha-steroid 4-dehydrogenase: CtCNB1_1358.
* Dehydroepiandrosterone <=> 5-Androstene-3,17-dione. Dehydroepiandrosterone + NAD+ <=> 5-Androstene-3,17-dione + NADH + H+ (R09957, EC 1.1.1.51). Catalysed by 3(or 17)beta-hydroxysteroid dehydrogenase: CtCNB1_1764.
* 5-Androstene-3,17-dione <=> Androstenedione (R09955, EC 5.3.3.1). Catalysed by steroid Delta-isomerase: CtCNB1_1323.
* Links beta-Citronellol and (R)-(+)-Citronellal. beta-Citronellol + NAD+ <=> (R)-(+)-Citronellal + NADH + H+ (R10125, EC 1.1.1.-). Catalysed by citronellol/citronellal dehydrogenase: CtCNB1_1717.
* Links (-)-Citronellol and (S)-(-)-Citronellal. (-)-Citronellol + NAD+ <=> (S)-(-)-Citronellal + NADH + H+ (R10126, EC 1.1.1.-). Catalysed by citronellol/citronellal dehydrogenase: CtCNB1_1717.
* Methanesulfonic acid <=> Sulfite. Methanesulfonic acid + Reduced FMN + Oxygen <=> FMN + Sulfite + H2O + Formaldehyde (R10206, EC 1.14.14.34, 1.14.14.5). Catalysed by FMN reductase: CtCNB1_3076; alkanesulfonate monooxygenase: CtCNB1_3073.
* 2,4-Dimethylphenol <=> 4-Hydroxy-3-methylbenzaldehyde. 2,4-Dimethylphenol + 4 Oxidized azurin + H2O <=> 4-Hydroxy-3-methylbenzaldehyde + 4 Reduced azurin + 4 H+ (R11194, EC 1.17.9.1). Catalysed by 4-cresol dehydrogenase (hydroxylating) flavoprotein subunit: CtCNB1_1149.
* 4-Hydroxyisophthalate <=> 3,4-Dihydroxybenzoate. 4-Hydroxyisophthalate + Oxygen + NADH + H+ <=> 3,4-Dihydroxybenzoate + H2O + NAD+ + CO2 (R11197, EC 1.14.13.-). Catalysed by 4-hydroxyisophthalate hydroxylase: CtCNB1_2038.
* 4-Hydroxyisophthalate <=> 3,4-Dihydroxybenzoate. 4-Hydroxyisophthalate + Oxygen + NADPH + H+ <=> 3,4-Dihydroxybenzoate + H2O + NADP+ + CO2 (R11198, EC 1.14.13.-). Catalysed by 4-hydroxyisophthalate hydroxylase: CtCNB1_2038.
* 2-Aminoethylphosphonate <=> Phosphonoacetaldehyde. 2-Aminoethylphosphonate + Oxygen + H2O <=> Phosphonoacetaldehyde + Ammonia + Hydrogen peroxide (R13389, EC 1.5.3.27). Catalysed by 2-(methylaminoethyl)phosphonate oxidase: CtCNB1_4223.
* 3,24-Dioxocholest-4-en-26-oyl-CoA <=> 3-Oxochol-4-en-24-oyl-CoA. 3,24-Dioxocholest-4-en-26-oyl-CoA + CoA <=> 3-Oxochol-4-en-24-oyl-CoA + Propanoyl-CoA (R13467, EC 2.3.1.16). Catalysed by acetyl-CoA acyltransferase: CtCNB1_1283, CtCNB1_1291, CtCNB1_2953, CtCNB1_3762, CtCNB1_2926, CtCNB1_4203.
* 3,22-Dioxochol-4-en-24-oyl-CoA <=> 3-Oxopregnene-20-carboxyl-CoA. 3,22-Dioxochol-4-en-24-oyl-CoA + CoA <=> 3-Oxopregnene-20-carboxyl-CoA + Acetyl-CoA (R13471, EC 2.3.1.16). Catalysed by acetyl-CoA acyltransferase: CtCNB1_1283, CtCNB1_1291, CtCNB1_2953, CtCNB1_3762, CtCNB1_2926, CtCNB1_4203.
* 3-Oxo-4,17-pregnadiene-20-carboxyl-CoA <=> 17-Hydroxy-3-oxo-4-pregnene-20-carboxyl-CoA. 3-Oxo-4,17-pregnadiene-20-carboxyl-CoA + H2O <=> 17-Hydroxy-3-oxo-4-pregnene-20-carboxyl-CoA (R13473, EC 4.2.1.-). Catalysed by 3-oxo-4,17-pregnadiene-20-carboxyl-CoA hydratase alpha subunit: CtCNB1_1331; 3-oxo-4,17-pregnadiene-20-carboxyl-CoA hydratase beta subunit: CtCNB1_1333.
* 17-Hydroxy-3-oxo-4-pregnene-20-carboxyl-CoA <=> Androstenedione. 17-Hydroxy-3-oxo-4-pregnene-20-carboxyl-CoA <=> Androstenedione + Propanoyl-CoA (R13474, EC 4.1.3.-). Catalysed by 17-hydroxy-3-oxo-4-pregnene-20-carboxyl-CoA lyase: CtCNB1_1334.
* (2E)-3-[(3aS,4S,5R,7aS)-5-Hydroxy-7a-methyl-1-oxooctahydro-1H-inden-4-yl]prop-2-enoyl-CoA <=> 3-[(3aS,4S,5R,7aS)-5-Hydroxy-7a-methyl-1-oxooctahydro-1H-inden-4-yl]-3-hydroxypropanoyl-CoA. (2E)-3-[(3aS,4S,5R,7aS)-5-Hydroxy-7a-methyl-1-oxooctahydro-1H-inden-4-yl]prop-2-enoyl-CoA + H2O <=> 3-[(3aS,4S,5R,7aS)-5-Hydroxy-7a-methyl-1-oxooctahydro-1H-inden-4-yl]-3-hydroxypropanoyl-CoA (R13477, EC 4.2.1.-). Catalysed by enoyl-CoA hydratase: CtCNB1_1290, CtCNB1_3946.
* 3-[(3aS,4S,5R,7aS)-5-Hydroxy-7a-methyl-1-oxooctahydro-1H-inden-4-yl]-3-oxopropanoyl-CoA <=> (3aS,4S,5R,7aS)-5-Hydroxy-7a-methyl-1-oxooctahydro-1H-indene-4-carboxyl-CoA + Acetyl-CoA. 3-[(3aS,4S,5R,7aS)-5-Hydroxy-7a-methyl-1-oxooctahydro-1H-inden-4-yl]-3-oxopropanoyl-CoA + CoA <=> (3aS,4S,5R,7aS)-5-Hydroxy-7a-methyl-1-oxooctahydro-1H-indene-4-carboxyl-CoA + Acetyl-CoA (R13479, EC 2.3.1.16). Catalysed by acetyl-CoA acyltransferase: CtCNB1_1283, CtCNB1_1291, CtCNB1_2953, CtCNB1_3762, CtCNB1_2926, CtCNB1_4203.
* (3aS,4S,5R,7aS)-5-Hydroxy-7a-methyl-1-oxooctahydro-1H-indene-4-carboxyl-CoA <=> (7aS)-7a-Methyl-1,5-dioxo-2,3,5,6,7,7a-hexahydro-1H-indene-4-carboxyl-CoA (R13480). Catalysed by hydroxylacyl dehydrogenase: CtCNB1_1289; acyl-CoA dehydrogenase: CtCNB1_1279.
* (3R)-2-(2-carboxyethyl)-3-methyl-6-oxocyclohex-1-ene-1-carboxyl-CoA <=> 9-Carboxy-6-methyl-3,7-dioxononanoyl-CoA. (3R)-2-(2-carboxyethyl)-3-methyl-6-oxocyclohex-1-ene-1-carboxyl-CoA + H2O <=> 9-Carboxy-6-methyl-3,7-dioxononanoyl-CoA (R13482, EC 4.1.-.-). Catalysed by COCHEA-CoA hydrolase beta subunit: CtCNB1_1277.
* 9-Carboxy-6-methyl-3,7-dioxononanoyl-CoA <=> 7-Carboxy-4-methyl-5-oxoheptanoyl-CoA. 9-Carboxy-6-methyl-3,7-dioxononanoyl-CoA + CoA <=> 7-Carboxy-4-methyl-5-oxoheptanoyl-CoA + Acetyl-CoA (R13483, EC 2.3.1.16). Catalysed by acetyl-CoA acyltransferase: CtCNB1_1283, CtCNB1_1291, CtCNB1_2953, CtCNB1_3762, CtCNB1_2926, CtCNB1_4203.

Other genes on the map:
* CtCNB1_1294: L-carnitine dehydratase/bile acid-inducible [K01796; EC 5.1.99.4]
* CtCNB1_2738: L-carnitine dehydratase/bile acid-inducible [K01796; EC 5.1.99.4]
* CtCNB1_2728: ferredoxin, 2Fe-2S type, ISC system [K04755]
* CtCNB1_1287: acyl-CoA dehydrogenase-like protein [K28221; EC 1.3.99.-]
* CtCNB1_1288: acyl-CoA dehydrogenase-like protein [K28222; EC 1.3.99.-]
* CtCNB1_1286: short-chain dehydrogenase/reductase SDR [K28225; EC 1.1.-.-]
* CtCNB1_1280: Enoyl-CoA hydratase/isomerase [K28227; EC 4.1.-.-]
* CtCNB1_1281: acyl-CoA dehydrogenase-like protein [K28230; EC 1.3.99.-]
* CtCNB1_1282: acyl-CoA dehydrogenase-like protein [K28231; EC 1.3.99.-]
* CtCNB1_1278: Enoyl-CoA hydratase/isomerase [K28232; EC 4.2.1.-]

This pathway is Microbial metabolism in diverse environments - Comamonas thiooxydans.
KEGG pathway ctt01120

Modules complete in this genome:
* Pentose phosphate pathway, non-oxidative phase, fructose-6P => ribose-5P (M00007)
* Assimilatory sulfate reduction, sulfate => H2S (M00176)
* Benzene degradation, benzene => catechol (M00548)
* Assimilatory nitrate reduction, nitrate => ammonia (M00531)
* Sulfur oxidation, SOX system, thiosulfate => sulfate (M00595)
* Terephthalate degradation, terephthalate => 3,4-dihydroxybenzoate (M00624)
* Catechol meta-cleavage, catechol => acetyl-CoA / 4-methylcatechol => propanoyl-CoA (M00569)
* Phosphate acetyltransferase-acetate kinase pathway, acetyl-CoA => acetate (M00579)
* CAM (Crassulacean acid metabolism), dark (M00168)
* Phthalate degradation, phthalate => protocatechuate (M00623)
* Sulfide oxidation, sulfide => sulfur (M00985)
* Methylcitrate cycle (M00982)
